2702.331 (emmamglass/bacterialvaginosis_interactions): Sphingolipid metabolism
Organism: Gardnerella vaginalis
6 reactions and 8 genes.
The model file names no subsystems; reactions are grouped by the subsystem or pathway that their identifiers have in BiGG, VMH, KEGG or MetaCyc, so a group may be only a fragment of its pathway.
The model names genes by KEGG entries, such as nao:Y958_30200. These are probably homologs, not this organism's own genes.

reaction | equation | compartment | EC | gene rule | PMID
rxn15402_c: R06099 | LacCer + H2O <=> alpha-D-Galactose + Glucocerebroside | cytosol | 3.2.1.23 | nao:Y958_30200 or tit:Thit_0052 or gvh:HMPREF9231_1385 or bbp:BBPR_0482 or alus:STSP2_02529 or lrs:PX52LOC_03356 | -
rxn06798_c: Sulfatide sulfohydrolase | Sulfatide + H2O <=> Sulfate + Cerebroside + H+ | cytosol | 3.1.6.1, 3.1.6.8 | vir:X953_15095 | -
rxn15443_c: Acylneuraminyl hydrolase | 5-acetamido-3,5-dideoxy-D-glycero-beta-D-galacto-non-2-ulopyranosonate + Cerebroside <=> GM4 + H2O | cytosol | 3.2.1.18 | gvh:HMPREF9231_0063 | -
rxn02133_c: ATP:sphinganine 1-phosphotransferase | Sphinganine + ATP <=> Sphinganine 1-phosphate + ADP + H+ | cytosol | 2.7.1.91 | - | -
rxn27106_c: 3-oxosphinganine synthetase | L-Serine + H+ + Palmitoyl-CoA <=> 3-Dehydrosphinganine + CoA + CO2 | cytosol | 2.3.1.50 | - | -
rxn02134_c: Sphinganine:NADP+ 3-oxidoreductase | NADP + Sphinganine <=> NADPH + H+ + 3-Dehydrosphinganine | cytosol | 1.1.1.102 | - | -